Secondary transporters in an organism or community that the file does not name
Subsystem of SRR9220692.asm1 (Gibbons-Lab/2021_microbiome_course_data), a genome-scale metabolic model of an organism or community that the file does not name. It holds 6 reactions and 3 genes.
The model file names no subsystems; reactions are grouped by the subsystem or pathway that their identifiers have in BiGG, VMH, KEGG or MetaCyc, so a group may be only a fragment of its pathway.

1. CELBt2
   Cellobiose [extracellular space] + H+ [extracellular space] -> Cellobiose [cytosol] + H+ [cytosol]
   Genes: k141_20_8

2. 2-dehydro-3-deoxy-D-gluconate transport via proton symport, reversible
   2-Dehydro-3-deoxy-D-gluconate [extracellular space] + H+ [extracellular space] -> 2-Dehydro-3-deoxy-D-gluconate [cytosol] + H+ [cytosol]

3. GALt2_3
   Beta D-Galactose [extracellular space] + H+ [extracellular space] -> Beta D-Galactose [cytosol] + H+ [cytosol]
   Genes: k141_20_8

4. GLCAt2
   Alpha D-glucose [extracellular space] + H+ [extracellular space] -> Alpha D-glucose [cytosol] + H+ [cytosol]
   Genes: k141_20_8

5. D sorbitol transport in via proton symport
   H+ [extracellular space] + D-Sorbitol [extracellular space] -> H+ [cytosol] + D-Sorbitol [cytosol]
   Genes: k141_20_8 or k141_6_43

6. XANt3
   Uracil [extracellular space] + Xanthine [extracellular space] -> Uracil [cytosol] + Xanthine [cytosol]
   Genes: k141_17_219